Tetrahydrobiopterin metabolism in Dyadobacter fermentans DSM 18053
Subsystem of AGORA 1.03 Dyadobacter fermentans DSM 18053, a genome-scale metabolic model of Dyadobacter fermentans DSM 18053. It holds 5 reactions and 5 genes.

- GTP + H2O → 7,8-dihydroneopterin 3-triphosphate(4-) + Formate + H+ in the cytosol. GTP Cyclohydrolase I (EC 3.5.4.16), encoded by 471854.4.peg.2033.
- 7,8-dihydroneopterin 3-triphosphate(4-) → 6-pyruvoyl-5,6,7,8-tetrahydropterin + triphosphate(5-) in the cytosol. 6-Pyruvoyltetrahydropterin Synthase (EC 4.2.3.12), encoded by g.1690.peg.4386 or g.1690.peg.1548.
- 4a-hydroxytetrahydrobiopterin → 6,7-dihydrobiopterin + H2O in the cytosol. Tetrahydrobiopterin-4A-Carbinolamine Dehydratase, encoded by g.1690.peg.4801.
- 6,7-dihydrobiopterin + H+ + NADH → NAD+ + 5,6,7,8-tetrahydrobiopterin in the cytosol. 6, 7-Dihydropteridine Reductase (EC 1.5.1.34), encoded by g.1690.peg.1909.
- 6,7-dihydrobiopterin + H+ + NADPH → NADP+ + 5,6,7,8-tetrahydrobiopterin in the cytosol. NADPH:6, 7-Dihydropteridine Oxidoreductase Ec:1.5.1.34, encoded by g.1690.peg.1909.